Peptidoglycan biosynthesis in an organism or community that the file does not name
Subsystem of iCyc792 (Fxe/biomodels), a genome-scale metabolic model of an organism or community that the file does not name. It holds 5 reactions and 4 genes.
The model file names no subsystems; reactions are grouped by the subsystem or pathway that their identifiers have in BiGG, VMH, KEGG or MetaCyc, so a group may be only a fragment of its pathway.

1. Undecaprenyl-diphosphate phosphohydrolase, EC 3.6.1.27
   H2O + Bactoprenyl diphosphate => H+ + Phosphate + Undecaprenylphosphate  (cytosol)
   Genes: PCC7424_4191

2. UDPMurAc(oyl-L-Ala-D-gamma-Glu-L-Lys-D-Ala-D-Ala):undecaprenyl-, EC 2.7.8.13
   Undecaprenylphosphate + UDP-N-acetylmuramoyl-L-alanyl-D-glutamyl-6-carboxy-L-lysyl-D-alanyl- D-alanine => Undecaprenyl-diphospho-N-acetylmuramoyl-L-alanyl-D-glutamyl-meso-2-6-diaminopimeloyl-D-alanyl-D-alanine + UMP  (cytosol)
   Genes: PCC7424_0466

3. UDP-N-acetylglucosamine-N-acetylmuramyl-(pentapeptide)pyrophosphoryl-undecaprenol N-acetylglucosamine transferase, EC 2.4.1.227
   UDP-N-acetylglucosamine + Undecaprenyl-diphospho-N-acetylmuramoyl-L-alanyl-D-glutamyl-meso-2-6-diaminopimeloyl-D-alanyl-D-alanine => H+ + UDP + Undecaprenyl-diphospho-N-acetylmuramoyl--N-acetylglucosamine-L-ala-D-glu-meso-2-6-diaminopimeloyl-D-ala-D-ala  (cytosol)
   Genes: PCC7424_3506

4. UDP-N-acetylmuramoyl-L-alanyl-D-glutamyl-L-lysine:alanyl-D-alanine, EC 6.3.2.10
   ATP + Ala-Ala + UDP-N-acetylmuramoyl-L-alanyl-gamma-D-glutamyl-L-lysine => H+ + ADP + Phosphate + UDPMurAc(oyl-L-Ala-D-gamma-Glu-L-Lys-D-Ala-D-Ala)  (cytosol)
   Genes: PCC7424_2000

5. UDP-N-acetylmuramoyl-L-alanyl-D-glutamyl-L-lysine:alanyl-D-alanine, EC 6.3.2.10
   ATP + Ala-Ala + UDP-N-acetylmuramoyl-L-alanyl-D-glutamyl-L-lysine => H+ + ADP + Phosphate + UDP-N-acetylmuramoyl-L-alanyl-D-glutamyl-L-lysyl-D-alanyl-D-alanine  (cytosol)
   Genes: PCC7424_2000